A KEGG organism pathway
Organism: Vibrio cholerae O49 1154-74 (Prokaryotes > Bacteria > other Gammaproteobacteria > Vibrio)
Genes are placed on KEGG's reference pathway by orthology. The organism may not use every step.

[Reaction sequence 1]
1) Pyruvate + Thiamin diphosphate => 2-(alpha-Hydroxyethyl)thiamine diphosphate. Pyruvate + Thiamin diphosphate <=> 2-(alpha-Hydroxyethyl)thiamine diphosphate + CO2 (R00014, EC 1.2.4.1). Catalysed by pyruvate dehydrogenase E1 component: aceE (VAA049_481).
2) 2-(alpha-Hydroxyethyl)thiamine diphosphate + Enzyme N6-(lipoyl)lysine <=> [Dihydrolipoyllysine-residue acetyltransferase] S-acetyldihydrolipoyllysine + Thiamin diphosphate (R03270, EC 1.2.4.1). Catalysed by pyruvate dehydrogenase E1 component: aceE.
3) [Dihydrolipoyllysine-residue acetyltransferase] S-acetyldihydrolipoyllysine <=> Acetyl-CoA + Enzyme N6-(dihydrolipoyl)lysine. Acetyl-CoA + Enzyme N6-(dihydrolipoyl)lysine <=> CoA + [Dihydrolipoyllysine-residue acetyltransferase] S-acetyldihydrolipoyllysine (R02569, EC 2.3.1.12). Catalysed by pyruvate dehydrogenase E2 component (dihydrolipoyllysine-residue acetyltransferase): aceF (VAA049_482).
  Alternative to steps 1-3: Pyruvate => Acetyl-CoA. Pyruvate + CoA + NAD+ <=> Acetyl-CoA + CO2 + NADH + H+ (R00209, EC 1.2.1.104). Catalysed by pyruvate dehydrogenase E1 component: aceE; dihydrolipoyl dehydrogenase: VAA049_260, lpdA (VAA049_483); pyruvate dehydrogenase E2 component (dihydrolipoyllysine-residue acetyltransferase): aceF. Alternatively: 2 Reduced ferredoxin + Acetyl-CoA + CO2 + 2 H+ <=> 2 Oxidized ferredoxin + Pyruvate + CoA (R01196, EC 1.2.7.1). Catalysed by pyruvate-ferredoxin/flavodoxin oxidoreductase: nifJ (VAA049_2414). Alternatively: Pyruvate + CoA + Oxidized flavodoxin <=> Acetyl-CoA + CO2 + Reduced flavodoxin (R10866, EC 1.2.8.1). Catalysed by pyruvate-ferredoxin/flavodoxin oxidoreductase: nifJ.
4) Enzyme N6-(dihydrolipoyl)lysine <=> Enzyme N6-(lipoyl)lysine. Enzyme N6-(dihydrolipoyl)lysine + NAD+ <=> Enzyme N6-(lipoyl)lysine + NADH + H+ (R07618, EC 1.8.1.4). Catalysed by dihydrolipoyl dehydrogenase: VAA049_260, lpdA.

[Reaction sequence 2]
1) Acetyl-CoA <=> Acetyl phosphate. Acetyl-CoA + Orthophosphate <=> CoA + Acetyl phosphate (R00230, EC 2.3.1.8). Catalysed by phosphate acetyltransferase: pta (VAA049_2641).
2) Acetyl phosphate <=> Acetate. ATP + Acetate <=> ADP + Acetyl phosphate (R00315, EC 2.7.2.1). Catalysed by acetate kinase: ackA (VAA049_1686), ackA (VAA049_2640).

[Reaction sequence 3]
1) Phosphoenolpyruvate + CO2 => Oxaloacetate. Orthophosphate + Oxaloacetate <=> H2O + Phosphoenolpyruvate + CO2 (R00345, EC 4.1.1.31). Catalysed by phosphoenolpyruvate carboxylase: VAA049_253.
2) Oxaloacetate <=> (S)-Malate. (S)-Malate + NAD+ <=> Oxaloacetate + NADH + H+ (R00342, EC 1.1.1.37). Catalysed by malate dehydrogenase: mdh (VAA049_3243).

[Further reactions]
  (S)-Malate <=> Pyruvate + CO2. (S)-Malate + NADP+ <=> Pyruvate + CO2 + NADPH + H+ (R00216, EC 1.1.1.40). Catalysed by malate dehydrogenase (oxaloacetate-decarboxylating)(NADP+): VAA049_223.
  Pyruvate <=> Phosphoenolpyruvate. ATP + Pyruvate + H2O <=> AMP + Phosphoenolpyruvate + Orthophosphate (R00199, EC 2.7.9.2). Catalysed by pyruvate, water dikinase: ppsA (VAA049_2009).
  Phosphoenolpyruvate => Pyruvate. ATP + Pyruvate <=> ADP + Phosphoenolpyruvate (R00200, EC 2.7.1.40). Catalysed by pyruvate kinase: pyk (VAA049_2242), pyk (VAA049_3183), pyk (VAA049_872).
  Acetyl phosphate => Acetate. Acetyl phosphate + H2O <=> Acetate + Orthophosphate (R00317, EC 3.6.1.7). Catalysed by acylphosphatase: VAA049_1445.
  Acetyl-CoA + Formate <=> Pyruvate. Acetyl-CoA + Formate <=> CoA + Pyruvate (R00212, EC 2.3.1.54). Catalysed by formate C-acetyltransferase: pflB (VAA049_1006).
  Acetate <=> Acetyl adenylate. ATP + Acetate <=> Diphosphate + Acetyl adenylate (R00316, EC 6.2.1.1). Catalysed by acetyl-CoA synthetase: acs (VAA049_3400).
  Acetyl adenylate <=> Acetyl-CoA. Acetyl adenylate + CoA <=> AMP + Acetyl-CoA (R00236, EC 6.2.1.1). Catalysed by acetyl-CoA synthetase: acs.
  Acetyl-CoA => Acetoacetyl-CoA. 2 Acetyl-CoA <=> CoA + Acetoacetyl-CoA (R00238, EC 2.3.1.9). Catalysed by acetyl-CoA C-acetyltransferase: VAA049_2258.
  Acetyl-CoA => (S)-Malate. (S)-Malate + CoA <=> Acetyl-CoA + H2O + Glyoxylate (R00472, EC 2.3.3.9). Catalysed by malate synthase: aceB (VAA049_2960).
  (S)-Malate <=> Pyruvate. (S)-Malate + NAD+ <=> Pyruvate + CO2 + NADH + H+ (R00214, EC 1.1.1.38). Catalysed by malate dehydrogenase (oxaloacetate-decarboxylating): VAA049_2554.
  Acetyl-CoA => Malonyl-CoA. ATP + Acetyl-CoA + HCO3- <=> ADP + Orthophosphate + Malonyl-CoA (R00742, EC 6.4.1.2). Catalysed by acetyl-CoA carboxylase, biotin carboxylase subunit: accC (VAA049_3403); acetyl-CoA carboxylase carboxyl transferase subunit alpha: accA (VAA049_634); acetyl-CoA carboxylase carboxyl transferase subunit beta: accD (VAA049_2679), accD (VAA049_2749); acetyl-CoA carboxylase biotin carboxyl carrier protein: accB (VAA049_3402).
  Acetyl-CoA => alpha-Isopropylmalate. alpha-Isopropylmalate + CoA <=> Acetyl-CoA + 3-Methyl-2-oxobutanoic acid + H2O (R01213, EC 2.3.3.13). Catalysed by 2-isopropylmalate synthase: leuA (VAA049_408).
  (R)-Lactate => Pyruvate. (R)-Lactate + Acceptor <=> Pyruvate + Reduced acceptor (R00297, EC 1.1.99.6). Catalysed by D-lactate dehydrogenase: VAA049_2011.
  (R)-Lactate <=> Pyruvate. (R)-Lactate + NAD+ <=> Pyruvate + NADH + H+ (R00704, EC 1.1.1.28). Catalysed by D-lactate dehydrogenase: VAA049_1726.
  Oxaloacetate <=> Phosphoenolpyruvate. ATP + Oxaloacetate <=> ADP + Phosphoenolpyruvate + CO2 (R00341, EC 4.1.1.49). Catalysed by phosphoenolpyruvate carboxykinase (ATP): pckA (VAA049_162).
  Phosphoenolpyruvate => Pyruvate. Nucleoside triphosphate + Pyruvate <=> NDP + Phosphoenolpyruvate (R02320, EC 2.7.1.40). Catalysed by pyruvate kinase: pyk.
  Oxaloacetate => Pyruvate. Oxaloacetate + 2 Sodium cation <=> Pyruvate + CO2 + 2 Sodium cation (R12212, EC 7.2.4.2). Catalysed by oxaloacetate decarboxylase (Na+ extruding) subunit alpha: oadA (VAA049_2906), oadA (VAA049_3138); oxaloacetate decarboxylase (Na+ extruding) subunit gamma: VAA049_2905, VAA049_3139; carboxybiotin decarboxylase: VAA049_2907, VAA049_3137.
  (S)-Malate <=> Fumarate. (S)-Malate <=> Fumarate + H2O (R01082, EC 4.2.1.2). Catalysed by fumarate hydratase, class I: VAA049_1491; fumarate hydratase, class II: VAA049_1229.
  Fumarate => Succinate. Quinone + Succinate <=> Hydroquinone + Fumarate (R02164, EC 1.3.5.1). Catalysed by succinate dehydrogenase flavoprotein subunit: frdA (VAA049_246); succinate dehydrogenase iron-sulfur subunit: VAA049_245; succinate dehydrogenase subunit C: VAA049_244; succinate dehydrogenase subunit D: VAA049_243.
  Acetaldehyde <=> Acetyl-CoA. Acetaldehyde + CoA + NAD+ <=> Acetyl-CoA + NADH + H+ (R00228, EC 1.2.1.10). Catalysed by acetaldehyde dehydrogenase / alcohol dehydrogenase: VAA049_847.
  Acetaldehyde <=> Acetate. Acetaldehyde + NADP+ + H2O <=> Acetate + NADPH + H+ (R00711, EC 1.2.1.-). Catalysed by aldehyde dehydrogenase: VAA049_1052.
  Ethanol <=> Acetaldehyde. Ethanol + NAD+ <=> Acetaldehyde + NADH + H+ (R00754, EC 1.1.1.1). Catalysed by acetaldehyde dehydrogenase / alcohol dehydrogenase: VAA049_847.
  (R)-S-Lactoylglutathione => (R)-Lactate. (R)-S-Lactoylglutathione + H2O <=> Glutathione + (R)-Lactate (R01736, EC 3.1.2.6). Catalysed by hydroxyacylglutathione hydrolase: VAA049_1522, gloB (VAA049_641).
  (R)-S-Lactoylglutathione <=> Methylglyoxal. (R)-S-Lactoylglutathione <=> Glutathione + Methylglyoxal (R02530, EC 4.4.1.5). Catalysed by lactoylglutathione lyase: gloA (VAA049_2740).

[Other genes on the map]
  VAA049_2012: IMP dehydrogenase / GMP reductase domain protein [K29125; EC 1.1.5.15]

Name of this pathway: Pyruvate metabolism - Vibrio cholerae O49 1154-74
KEGG pathway vcx00620
Class: Metabolism > Carbohydrate metabolism

[Modules complete in this genome]
  Phosphate acetyltransferase-acetate kinase pathway, acetyl-CoA => acetate (M00579)
  CAM (Crassulacean acid metabolism), dark (M00168)
  Pyruvate oxidation, pyruvate => acetyl-CoA (M00307)
